Aminosugar metabolism in Enterococcus faecium E0333
Subsystem of AGORA2 Enterococcus faecium E0333, a genome-scale metabolic model of Enterococcus faecium E0333, version 2.01. It holds 12 reactions and 11 genes.

1. N-Acetylglucosamine Kinase, EC 2.7.1.59
   N-acetyl-D-glucosamine + ATP → N-acetyl-D-glucosamine 6-phosphate(2-) + ADP + H+  (cytosol)

2. N-Acetylglucosamine-6-Phosphate Deacetylase, EC 3.5.1.25
   N-acetyl-D-glucosamine 6-phosphate(2-) + H2O → Acetate + D-Glucosamine 6-phosphate  (cytosol)
   Genes: OGG_RS06860

3. Glucosamine-6-Phosphate Deaminase, EC 3.5.99.6
   D-Glucosamine 6-phosphate + H2O → D-Fructose 6-phosphate + Ammonium  (cytosol)
   Genes: OGG_RS17130

4. Glutamine-Fructose-6-Phosphate Transaminase, EC 2.6.1.16
   D-Fructose 6-phosphate + L-glutamine → D-Glucosamine 6-phosphate + L-glutamate  (cytosol)
   Genes: 1138884.3.607.peg

5. N-acetylmannosamine 6-phosphate epimerase, EC 5.1.3.9
   N-acetyl-D-mannosamine 6-phosphate(2-) ⇌ N-acetyl-D-glucosamine 6-phosphate(2-)  (cytosol)
   Genes: OGG_RS08210

6. N-acetylneuraminate synthase, EC 2.5.1.56, 4.1.3.19
   N-acetyl-D-mannosamine + H2O + Phosphoenolpyruvate → N-acetylneuraminate + phosphate  (cytosol)
   Genes: OGG_RS13635

7. N-Acetyl-D-Mannosamine Kinase, EC 2.7.1.60
   N-acetyl-D-mannosamine + ATP → N-acetyl-D-mannosamine 6-phosphate(2-) + ADP + H+  (cytosol)
   Genes: OGG_RS10415

8. UDP-N-Acetylglucosamine Diphosphorylase, EC 2.7.7.23
   N-Acetyl-D-glucosamine 1-phosphate + H+ + UTP → Diphosphate + UDP-N-acetyl-alpha-D-glucosamine(2-)  (cytosol)
   Genes: 1138884.3.2445_5_4.peg

9. UDP-N-acetylglucosamine 2-epimerase, EC 5.1.3.14
   UDP-N-acetyl-alpha-D-glucosamine(2-) ⇌ UDP-N-acetyl-D-mannosamine  (cytosol)

10. beta-1,4-N-acetylmannosaminyltransferase, EC 2.4.1.187
   UDP-N-acetyl-D-mannosamine + Undecaprenyl diphospho N-acetyl-glucosamine ⇌ N-Acetyl-beta-D-mannosaminyl-1,4-N-acetyl-D- glucosaminyldiphosphoundecaprenol + H+ + UDP  (cytosol)

11. UDP-N-Acetylglucosamine 4-Epimerase, EC 5.1.3.7
   UDP-N-acetyl-alpha-D-glucosamine(2-) ⇌ UDP-N-acetyl-D-galactosamine(2-)  (cytosol)
   Genes: OGG_RS13670 or OGG_RS09280

12. UDP-N-acetylglucosamine 1-carboxyvinyltransferase (EC 2.5.1.7)
   Phosphoenolpyruvate + UDP-N-acetyl-alpha-D-glucosamine(2-) ⇌ phosphate + UDP-N-acetyl-3-O-(1-carboxyvinyl)-D-glucosamine  (cytosol)
   Genes: OGG_RS12715 or OGG_RS10435